One subsystem of EMBL GEMs Synergistes jonesii 78 1, a genome-scale metabolic model of Synergistes jonesii 78 1: 50 reactions and 25 genes.
The model file names no subsystems; reactions are grouped by the subsystem or pathway that their identifiers have in BiGG, VMH, KEGG or MetaCyc, so a group may be only a fragment of its pathway.

reaction | equation | compartment | EC | gene rule | PMID
3-deoxy -D-manno-octulosonic -acid 8-phosphate synthase | D-Arabinose 5-phosphate + H2O + Phosphoenolpyruvate -> 3-Deoxy-D-manno-octulosonate 8-phosphate + Phosphate | cytosol | 2.5.1.55 | kdsA | -
3-deoxy-manno-octulosonate-8-phosphatase | H2O + 3-Deoxy-D-manno-octulosonate 8-phosphate -> 3-Deoxy-D-manno-2-octulosonate + Phosphate | cytosol | 3.1.3.45 | EH55_RS09575 | -
3-deoxy-manno-octulosonate cytidylyltransferase | CTP + 3-Deoxy-D-manno-2-octulosonate -> CMP-3-deoxy-D-manno-octulosonate + Diphosphate | cytosol | 2.7.7.38 | kdsB | -
3-deoxy-D-manno-octulosonic acid transferase | CMP-3-deoxy-D-manno-octulosonate + 2,3,2'3'-Tetrakis(beta-hydroxymyristoyl)-D-glucosaminyl-1,6-beta-D-glucosamine 1,4'-bisphosphate -> CMP + H+ + KDO-lipid IV(A) | cytosol | 2.4.99.12 | EH55_RS06615 | -
3-deoxy-D-manno-octulosonic acid transferase | CMP-3-deoxy-D-manno-octulosonate + KDO-lipid IV(A) -> CMP + H+ + KDO(2)-lipid IV(A) | cytosol | 2.4.99.13 | EH55_RS06615 | -
Endotoxin Synthesis (lauroyl transferase) | Dodecanoyl-ACP (n-C12:0ACP) + KDO(2)-lipid IV(A) -> Acyl carrier protein + KDO(2)-lipid IV(A) with laurate | cytosol | 2.3.1.241 | EH55_RS02255 or EH55_RS12585 | -
UDP-N-acetylglucosamine acyltransferase | (R)-3-Hydroxytetradecanoyl-[acyl-carrier protein] + UDP-N-acetyl-D-glucosamine <-> Acyl carrier protein + UDP-3-O-(3-hydroxytetradecanoyl)-N-acetylglucosamine | cytosol | 2.3.1.129 | lpxA or (acpP and lpxA) | -
UDP-2-N-acetylglucose-2,3-diamine acyltransferase | (R)-3-Hydroxytetradecanoyl-[acyl-carrier protein] + UDP-2-N-acetylglucose-2,3-diamine <-> Acyl carrier protein + H+ + UDP-3-N-(3-hydroxytetradecanoyl)-2-N-acetylglucosediamine | cytosol | - | lpxA | -
UDP-3-N-2-N-acetylglucosediamine deacetylase | H2O + UDP-3-N-(3-hydroxytetradecanoyl)-2-N-acetylglucosediamine -> Acetate + UDP-3-N-(3-hydroxytetradecanoyl)-glucose-2,3-diamine | cytosol | - | - | -
UDP-3-N-(3-hydroxymyristoyl)glucosediamine 2-N-acyltransferase | (R)-3-Hydroxytetradecanoyl-[acyl-carrier protein] + UDP-3-N-(3-hydroxytetradecanoyl)-glucose-2,3-diamine -> Acyl carrier protein + H+ + UDP-2,3-bis(3-hydroxytetradecanoyl)glucosediamine | cytosol | - | WP_081839531.1 | -
Lipid A disaccaride synthase (glucosediaminyl) | 2,3-Bis(3-hydroxytetradecanoyl)-beta-D-glucosediamine 1-phosphate + UDP-2,3-bis(3-hydroxytetradecanoyl)glucosediamine -> H+ + UDP + Lipid A Disaccharide (glucosediaminyl) | cytosol | - | lpxB | -
Tetraacyldisaccharide 4'kinase (glucosediaminyl) | ATP + Lipid A Disaccharide (glucosediaminyl) -> ADP + H+ + 2,3,2'3'-Tetrakis(beta-hydroxymyristoyl)-D-glucosaminyl-1,6-beta-D-glucosediaminyl 1,4'-bisphosphate | cytosol | - | lpxK | -
3-deoxy-D-manno-octulosonic acid transferase (glucosediaminyl) | CMP-3-deoxy-D-manno-octulosonate + 2,3,2'3'-Tetrakis(beta-hydroxymyristoyl)-D-glucosaminyl-1,6-beta-D-glucosediaminyl 1,4'-bisphosphate -> CMP + H+ + KDO-lipid IV(A) (glucosediaminyl) | cytosol | - | EH55_RS06615 | -
3-deoxy-D-manno-octulosonic acid transferase (glucosediaminyl) | CMP-3-deoxy-D-manno-octulosonate + KDO-lipid IV(A) (glucosediaminyl) -> CMP + H+ + KDO(2)-lipid IV(A) (glucosediaminyl) | cytosol | - | EH55_RS06615 | -
Endotoxin Synthesis (lauroyl transferase) (glucosediaminyl) | Dodecanoyl-ACP (n-C12:0ACP) + KDO(2)-lipid IV(A) (glucosediaminyl) -> Acyl carrier protein + KDO(2)-lipid IV(A) with laurate (glucosediaminyl) | cytosol | - | - | -
Endotoxin Synthesis (myristoyl transferase) (glucosediaminyl) | Myristoyl-ACP (n-C14:0ACP) + KDO(2)-lipid IV(A) with laurate (glucosediaminyl) -> Acyl carrier protein + KDO(2)-lipid (A) (glucosediaminyl) | cytosol | - | - | -
Heptosyltransferase I (LPS core synthesis) (glucosediaminyl) | ADP-L-glycero-D-manno-heptose + KDO(2)-lipid (A) (glucosediaminyl) -> ADP + H+ + Heptosyl-kdo2-lipidA (glucosediaminyl) | cytosol | - | - | -
Heptosyltransferase II (LPS core synthesis) (glucosediaminyl) | ADP-L-glycero-D-manno-heptose + Heptosyl-kdo2-lipidA (glucosediaminyl) -> ADP + H+ + Heptosyl-heptosyl-kdo2-lipidA (glucosediaminyl) | cytosol | - | - | -
Glucosyltransferase (LPS core synthesis) (glucosediamine) (glucosyl-(1->4Hep1)-heptosyl-(1->3)-heptosyl-(1->5)-kdo2-lipidA) | UDPglucose + Heptosyl-heptosyl-kdo2-lipidA (glucosediaminyl) -> H+ + UDP + Glucosyl-heptosyl-heptosyl-kdo2-lipidA (glucosediamine) | cytosol | - | - | -
Heptosyltransferase (LPS core synthesis) (glucosediamine) (heptosyl-(1->3Hep2)-glucosyl-(1->4Hep1)-heptosyl-(1->3)-heptosyl-(1->5)-kdo2-lipidA) | ADP-L-glycero-D-manno-heptose + Glucosyl-heptosyl-heptosyl-kdo2-lipidA (glucosediamine) -> ADP + H+ + Heptosyl-glucosyl-heptosyl-heptosyl-kdo2-lipidA (glucosediamine) | cytosol | - | - | -
Geobacter metallireucens modelified lipid A transport via ABC system (periplasm) | ATP [cytosol] + H2O [cytosol] + Heptosyl-glucosyl-heptosyl-heptosyl-kdo2-lipidA (glucosediamine) [cytosol] -> ADP [cytosol] + H+ [cytosol] + Phosphate [cytosol] + Heptosyl-glucosyl-heptosyl-heptosyl-kdo2-lipidA (glucosediamine) [periplasm] | several | - | EH55_RS06635 | -
4-amino-4-deoxy-L-arabinotransferase (LPS lipid A modification, periplasmic face of membrane)) | Undecaprenyl phosphate-4-amino-4-deoxy-L-arabinose + Heptosyl-glucosyl-heptosyl-heptosyl-kdo2-lipidA (glucosediamine) -> Undecaprenyl phosphate + 4-Amino-4-deoxy-L-arabinose modified core oligosaccharide lipid A (G. metallireducens, variant 2) | periplasm | - | EH55_RS13605 | -
G. metallireducens core lipid A transport via ABC system (periplasm to extracellular) | ATP [cytosol] + H2O [cytosol] + 4-Amino-4-deoxy-L-arabinose modified core oligosaccharide lipid A (G. metallireducens, variant 2) [periplasm] -> ADP [cytosol] + H+ [cytosol] + Phosphate [cytosol] + 4-Amino-4-deoxy-L-arabinose modified core oligosaccharide lipid A (G. metallireducens, variant 2) [extracellular space] | several | - | - | -
Undecaprenyl phosphate transport (cytoplasm to periplasm) | Undecaprenyl phosphate [periplasm] -> Undecaprenyl phosphate [cytosol] | several | - | - | -
Galactosyltransferase LPS O antigen biosynthesis | Undecaprenyl phosphate + UDPgalactose -> UMP + Undecaprenyl-diphosphate-galactose | cytosol | - | - | -
Rhamnosyl transferase LPS O antigen biosynthesis | DTDP-L-rhamnose + Undecaprenyl-diphosphate-galactose -> DTDP + H+ + Undecaprenyl-diphosphate-galactose-rhamnose | cytosol | - | - | -
Mannosyl transferase LPS O antigen biosynthesis | GDP-D-mannose + Undecaprenyl-diphosphate-galactose-rhamnose -> GDP + H+ + Undecaprenyl-diphosphate-galactose-rhamnose-mannose | cytosol | - | - | -
Abequosyl transferase LPS O antigen biosynthesis | Undecaprenyl-diphosphate-galactose-rhamnose-mannose + CDP-abequose -> CDP + H+ + Undecaprenyl diphosphate galactose-rhamnose-mannose-abequose | cytosol | - | - | -
Undecaprenyl phosphate-L-Ara4FN transferase | Undecaprenyl phosphate + Uridine 5''-diphospho-{beta}-4-deoxy-4-formamido-L-arabinose -> Undecaprenyl phosphate-4-amino-4-formyl-L-arabinose + UDP | cytosol | - | EH55_RS08245 or EH55_RS10220 | -
Undecaprenyl phosphate-L-Ara4FN formylase | H2O + Undecaprenyl phosphate-4-amino-4-formyl-L-arabinose -> Formate + Undecaprenyl phosphate-4-amino-4-deoxy-L-arabinose | cytosol | - | EH55_RS10205 | -
Transport (cytoplasm to periplasm) | Undecaprenyl phosphate-4-amino-4-deoxy-L-arabinose [cytosol] -> Undecaprenyl phosphate-4-amino-4-deoxy-L-arabinose [periplasm] | several | - | - | -
UDP-N-2,N-3-di-(3-hydroxyacyl)glucosediamine pyrophosphatase | H2O + UDP-2,3-bis(3-hydroxytetradecanoyl)glucosediamine -> 2 H+ + UMP + 2,3-Bis(3-hydroxytetradecanoyl)-beta-D-glucosediamine 1-phosphate | cytosol | - | - | -
UDP-3-O-acetylglucosamine deacetylase | H2O + UDP-3-O-(3-hydroxytetradecanoyl)-N-acetylglucosamine -> Acetate + UDP-3-O-(3-hydroxytetradecanoyl)-D-glucosamine | cytosol | 3.5.1.108 | lpxC | -
UDP-3-O-(3-hydroxymyristoyl)glucosamine acyltransferase | (R)-3-Hydroxytetradecanoyl-[acyl-carrier protein] + UDP-3-O-(3-hydroxytetradecanoyl)-D-glucosamine -> Acyl carrier protein + H+ + UDP-2,3-bis(3-hydroxytetradecanoyl)glucosamine | cytosol | 2.3.1.191 | EH55_RS12730 or WP_081839531.1 | -
Lipid A disaccaride synthase | 2,3-Bis(3-hydroxytetradecanoyl)-beta-D-glucosaminyl 1-phosphate + UDP-2,3-bis(3-hydroxytetradecanoyl)glucosamine -> H+ + Lipid A Disaccharide + UDP | cytosol | 2.4.1.182 | lpxB | -
Tetraacyldisaccharide 4'kinase | ATP + Lipid A Disaccharide -> ADP + H+ + 2,3,2'3'-Tetrakis(beta-hydroxymyristoyl)-D-glucosaminyl-1,6-beta-D-glucosamine 1,4'-bisphosphate | cytosol | 2.7.1.130 | lpxK | -
UDP-sugar hydrolase | H2O + UDP-2,3-bis(3-hydroxytetradecanoyl)glucosamine -> 2 H+ + 2,3-Bis(3-hydroxytetradecanoyl)-beta-D-glucosaminyl 1-phosphate + UMP | cytosol | 3.6.1.54 | - | -
Endotoxin Synthesis (myristoyl transferase) | KDO(2)-lipid IV(A) with laurate + Myristoyl-ACP (n-C14:0ACP) -> Acyl carrier protein + KDO(2)-lipid (A) | cytosol | 2.3.1.243 | - | -
Lipid A transport via ABC system (periplasm) | ATP [cytosol] + H2O [cytosol] + KDO(2)-lipid (A) [cytosol] -> ADP [cytosol] + H+ [cytosol] + Phosphate [cytosol] + KDO(2)-lipid (A) [periplasm] | several | - | EH55_RS06080 or EH55_RS06635 | -
Lipid A transport via ABC system (periplasm to extracellular) | ATP [cytosol] + H2O [cytosol] + KDO(2)-lipid (A) [periplasm] -> ADP [cytosol] + H+ [cytosol] + Phosphate [cytosol] + KDO(2)-lipid (A) [extracellular space] | several | - | - | -
Sedoheptulose 7-phosphate isomerase | Sedoheptulose 7-phosphate -> D-Glycero-D-manno-heptose 7-phosphate | cytosol | 5.3.1.28 | - | -
D-glycero-D-manno-heptose 7-phosphate kinase | ATP + D-Glycero-D-manno-heptose 7-phosphate -> ADP + D-Glycero-D-manno-heptose 1,7-bisphosphate + H+ | cytosol | - | EH55_RS11160 | -
D-glycero-D-manno-heptose 1,7-bisphosphate phosphatase | D-Glycero-D-manno-heptose 1,7-bisphosphate + H2O -> D-Glycero-D-manno-heptose 1-phosphate + Phosphate | cytosol | - | - | -
D-glycero-D-manno-hepose 1-phosphate adenyltransferase | ATP + D-Glycero-D-manno-heptose 1-phosphate + H+ -> ADP-D-glycero-D-manno-heptose + Diphosphate | cytosol | 2.7.7.70 | EH55_RS11160 | -
ADP-D-glycero-D-manno-heptose epimerase | ADP-D-glycero-D-manno-heptose -> ADP-L-glycero-D-manno-heptose | cytosol | 5.1.3.20 | - | -
UDP-N-acetylglucosamine 3-dehydrogenase, NAD-dependent | NAD+ + UDP-N-acetyl-D-glucosamine <-> H+ + NADH + UDP-2-acetamido-2-deoxy-alpha-D-ribo-hexopyranos-3-ulose | cytosol | - | EH55_RS11430 | -
UDP-2-acetamido-2-deoxy-alpha-D-ribo-hexopyranos-3-ulose 3-aminotransferase | L-Glutamate + UDP-2-acetamido-2-deoxy-alpha-D-ribo-hexopyranos-3-ulose <-> 2-Oxoglutarate + UDP-2-N-acetylglucose-2,3-diamine | cytosol | - | EH55_RS07080 | -
UDP-4''-ketopentose:UDP-4-amino-4-deoxy-L-arabinose aminotransferase | L-Glutamate + UDP-4-keto-pyranose <-> 2-Oxoglutarate + Uridine 5''-diphospho-{beta}-4-deoxy-4-amino-L-arabinose | cytosol | 2.6.1.87 | EH55_RS10225 | -
UDP-L-Ara4N formyltransferase | 10-Formyltetrahydrofolate + Uridine 5''-diphospho-{beta}-4-deoxy-4-amino-L-arabinose -> H+ + 5,6,7,8-Tetrahydrofolate + Uridine 5''-diphospho-{beta}-4-deoxy-4-formamido-L-arabinose | cytosol | 2.1.2.13 | EH55_RS13955 | -
UDP-glucuronate C-4'' decarboxylase | NAD+ + UDP-D-glucuronate -> CO2 + NADH + UDP-4-keto-pyranose | cytosol | 1.1.1.305 | EH55_RS13950 | -

Genes: EH55_RS02255, EH55_RS12585, EH55_RS06635, EH55_RS11160, kdsB, EH55_RS09575, kdsA, EH55_RS13605, EH55_RS06080, lpxB, EH55_RS06615, lpxK, EH55_RS12730, WP_081839531.1, EH55_RS11430, EH55_RS07080, lpxA, acpP, EH55_RS13950, EH55_RS10225, lpxC, EH55_RS13955, EH55_RS10205, EH55_RS08245, EH55_RS10220

Subsystem: Lipopolysaccharide Biosynthesis / Recycling